Lactobacillus coryniformis subsp coryniformis KCTC 3167 (ModelSEED/AGORA2_models): Pyrimidine synthesis
Organism: Loigolactobacillus coryniformis
12 reactions and 2 genes.
The model file names no subsystems; reactions are grouped by the subsystem or pathway that their identifiers have in BiGG, VMH, KEGG or MetaCyc, so a group may be only a fragment of its pathway.

1. Orotidine-5-phosphate pyrophosphate phosphoribosyltransferase (OROTPT), EC 2.4.2.10
   Orotate + 5-Phospho-alpha-D-ribose 1-diphosphate → Orotidine 5-phosphate + Diphosphate  (cytoplasm)
   Genes: LACCS_RS0103680
   MetaNetX MNXR69599

2. cytidine kinase (dCTP:Cytidine) (URIK10), EC 2.7.1.48
   Cytidine + dCTP → CMP + dCDP + proton  (cytoplasm)
   Genes: LACCS_RS0108880
   MetaNetX MNXR73903

3. cytidine kinase (dUTP:Cytidine) (URIK11), EC 2.7.1.48
   Cytidine + dUTP → CMP + dUDP + proton  (cytoplasm)
   Genes: LACCS_RS0108880
   MetaNetX MNXR73904

4. cytidine kinase (dATP:Cytidine) (URIK12), EC 2.7.1.48
   Cytidine + dATP → CMP + dADP + proton  (cytoplasm)
   Genes: LACCS_RS0108880
   MetaNetX MNXR59265

5. cytidine kinase (dGTP:Cytidine) (URIK13), EC 2.7.1.48
   Cytidine + dGTP → CMP + dGDP + proton  (cytoplasm)
   Genes: LACCS_RS0108880
   MetaNetX MNXR73843

6. cytidine kinase (dTTP:Cytidine) (URIK14), EC 2.7.1.48
   Cytidine + dTTP → CMP + dTDP + proton  (cytoplasm)
   Genes: LACCS_RS0108880
   MetaNetX MNXR73844

7. uridine kinase (UTP:Uridine) (URIK4), EC 2.7.1.48
   Uridine + UTP → proton + UDP + UMP  (cytoplasm)
   Genes: LACCS_RS0108880
   MetaNetX MNXR73712

8. uridine kinase (dCTP:Uridine) (URIK5), EC 2.7.1.48
   dCTP + Uridine → dCDP + proton + UMP  (cytoplasm)
   Genes: LACCS_RS0108880
   MetaNetX MNXR73895

9. uridine kinase (dUTP:Uridine) (URIK6), EC 2.7.1.48
   dUTP + Uridine → dUDP + proton + UMP  (cytoplasm)
   Genes: LACCS_RS0108880
   MetaNetX MNXR73896

10. uridine kinase (dATP:Uridine) (URIK7), EC 2.7.1.48
   dATP + Uridine → dADP + proton + UMP  (cytoplasm)
   Genes: LACCS_RS0108880
   MetaNetX MNXR59266

11. uridine kinase (dGTP:Uridine) (URIK8), EC 2.7.1.48
   dGTP + Uridine → dGDP + proton + UMP  (cytoplasm)
   Genes: LACCS_RS0108880
   MetaNetX MNXR73814

12. uridine kinase (dTTP:Uridine) (URIK9), EC 2.7.1.48
   dTTP + Uridine → dTDP + proton + UMP  (cytoplasm)
   Genes: LACCS_RS0108880
   MetaNetX MNXR73845